Pathway: Porphyrin metabolism - Prochlorococcus marinus subsp. marinus CCMP1375
KEGG pathway pma00860
Organism: Prochlorococcus marinus subsp. marinus CCMP1375 (Prokaryotes > Bacteria > Cyanobacteriota > Prochlorococcus)
Derived from the reference map by orthology, which does not show that the pathway is active here.
Class: Metabolism > Metabolism of cofactors and vitamins

Porphyrins are a group of chemical compounds with the backbone ring structure consisting of four linked pyrrole units. Metal complexes of porphyrins, as well as those of corrinoids with the one-carbon shorter ring structure, play important biological roles. They include iron-containing heme, magnesium-containing chlorophyll, nickel-containing coenzyme F430 and cobalt-containing cobamide (such as vitamin B12 coenzyme) as shown in this map.

Heme biosynthesis, plants and bacteria, glutamate => heme (module M00121, complete in this genome)
(1) L-Glutamate => L-Glutamyl-tRNA(Glu). tRNA(Glu) + L-Glutamate + ATP <=> L-Glutamyl-tRNA(Glu) + Diphosphate + AMP (R05578, EC 6.1.1.17). Catalysed by glutamyl-tRNA synthetase: gltX (Pro_0471), glnS (Pro_1400).
(2) L-Glutamyl-tRNA(Glu) => (S)-4-Amino-5-oxopentanoate. L-Glutamyl-tRNA(Glu) + NADPH + H+ <=> (S)-4-Amino-5-oxopentanoate + tRNA(Glu) + NADP+ (R04109, EC 1.2.1.70). Catalysed by glutamyl-tRNA reductase: hemA (Pro_0841).
(3) (S)-4-Amino-5-oxopentanoate => 5-Aminolevulinate. 5-Aminolevulinate <=> (S)-4-Amino-5-oxopentanoate (R02272, EC 5.4.3.8). Catalysed by glutamate-1-semialdehyde 2,1-aminomutase: hemL (Pro_0482).
(4) 5-Aminolevulinate => Porphobilinogen. 2 5-Aminolevulinate <=> Porphobilinogen + 2 H2O (R00036, EC 4.2.1.24). Catalysed by porphobilinogen synthase: hemB (Pro_0243).
(5) Porphobilinogen => Hydroxymethylbilane. 4 Porphobilinogen + H2O <=> Hydroxymethylbilane + 4 Ammonia (R00084, EC 2.5.1.61). Catalysed by hydroxymethylbilane synthase: hemC (Pro_0494).
(6) Hydroxymethylbilane => Uroporphyrinogen III. Hydroxymethylbilane <=> Uroporphyrinogen III + H2O (R03165, EC 4.2.1.75). Catalysed by uroporphyrinogen-III synthase: hemD (Pro_0134).
(7) Uroporphyrinogen III => Coproporphyrinogen III. Uroporphyrinogen III <=> Coproporphyrinogen III + 4 CO2 (R03197, EC 4.1.1.37). Catalysed by uroporphyrinogen decarboxylase: hemE (Pro_1079).
(8) Coproporphyrinogen III => Protoporphyrinogen IX. Coproporphyrinogen III + Oxygen <=> Protoporphyrinogen IX + 2 CO2 + 2 H2O (R03220, EC 1.3.3.3). Catalysed by coproporphyrinogen III oxidase: hemF (Pro_1737).
(9) Protoporphyrinogen IX => Protoporphyrin. Protoporphyrinogen IX + 3 Acceptor <=> Protoporphyrin + 3 Reduced acceptor (R12605, EC 1.3.99.-). Catalysed by protoporphyrinogen IX oxidase: Pro_0955.
(10) Protoporphyrin => Heme. Protoporphyrin + Fe2+ <=> Heme + 2 H+ (R00310, EC 4.98.1.1). Catalysed by protoporphyrin/coproporphyrin ferrochelatase: hemH (Pro_0525).

Cobalamin biosynthesis, anaerobic, uroporphyrinogen III => sirohydrochlorin => cobyrinate a,c-diamide (module M00924, partly present)
(1) Uroporphyrinogen III => Precorrin 2. 2 S-Adenosyl-L-methionine + Uroporphyrinogen III <=> 2 S-Adenosyl-L-homocysteine + Precorrin 2 (R03194, EC 2.1.1.107). Catalysed by uroporphyrin-III C-methyltransferase: cysG (Pro_1858).
(2) Precorrin 2 => Sirohydrochlorin. Reaction R03947. No gene is listed for this step.
(3) Sirohydrochlorin => Cobalt-sirohydrochlorin. Sirohydrochlorin + Cobalt ion <=> Cobalt-sirohydrochlorin + 2 H+ (R05807, EC 4.99.1.3). Catalysed by sirohydrochlorin cobaltochelatase: Pro_0806.
(4) Cobalt-sirohydrochlorin => Cobalt-factor III. Cobalt-sirohydrochlorin + S-Adenosyl-L-methionine <=> Cobalt-factor III + S-Adenosyl-L-homocysteine (R05808, EC 2.1.1.151). Catalysed by precorrin-2/cobalt-factor-2 C20-methyltransferase: cobF (Pro_0386).
(5) Cobalt-factor III => Cobalt-precorrin 4. S-Adenosyl-L-methionine + Cobalt-factor III + Reduced acceptor <=> S-Adenosyl-L-homocysteine + Cobalt-precorrin 4 + Acceptor (R11580, EC 2.1.1.272). Catalysed by cobalt-precorrin 5A hydrolase / cobalt-factor III methyltransferase / precorrin-3B C17-methyltransferase: cobJ (Pro_1671).
(6) Cobalt-precorrin 4 => Cobalt-precorrin 5A. Cobalt-precorrin 4 + S-Adenosyl-L-methionine <=> Cobalt-precorrin 5A + S-Adenosyl-L-homocysteine (R05810, EC 2.1.1.271). Catalysed by precorrin-4/cobalt-precorrin-4 C11-methyltransferase: cobM (Pro_0457).
(7) Cobalt-precorrin 5A => Cobalt-precorrin 5B. Cobalt-precorrin 5A + H2O <=> Cobalt-precorrin 5B + Acetaldehyde (R07772, EC 3.7.1.12). Catalysed by cobalt-precorrin 5A hydrolase / cobalt-factor III methyltransferase / precorrin-3B C17-methyltransferase: cobJ.
(8) Cobalt-precorrin 5B => Cobalt-precorrin 6. Cobalt-precorrin 5B + S-Adenosyl-L-methionine <=> Cobalt-precorrin 6 + S-Adenosyl-L-homocysteine (R07773, EC 2.1.1.195). Catalysed by cobalt-precorrin-5B (C1)-methyltransferase: cbiD (Pro_0037).
(9) Cobalt-precorrin 6 => Cobalt-dihydro-precorrin 6. Cobalt-precorrin 6 + NADH + H+ <=> Cobalt-dihydro-precorrin 6 + NAD+ (R05812, EC 1.3.1.106). Catalysed by precorrin-6A/cobalt-precorrin-6A reductase: cobK (Pro_0503).
(10) Cobalt-dihydro-precorrin 6 => Cobalt-precorrin 7. Cobalt-dihydro-precorrin 6 + S-Adenosyl-L-methionine <=> Cobalt-precorrin 7 + S-Adenosyl-L-homocysteine + CO2 (R07774, EC 2.1.1.196). Catalysed by precorrin-6B C5,15-methyltransferase / cobalt-precorrin-6B C5,C15-methyltransferase: cobL (Pro_1342).
(11) Cobalt-precorrin 7 => Cobalt-precorrin 8. Cobalt-precorrin 7 + S-Adenosyl-L-methionine <=> Cobalt-precorrin 8 + S-Adenosyl-L-homocysteine (R07775, EC 2.1.1.289). Catalysed by precorrin-6B C5,15-methyltransferase / cobalt-precorrin-6B C5,C15-methyltransferase: cobL.
(12) Cobalt-precorrin 8 <=> Cobyrinate (R05814, EC 5.4.99.60). Catalysed by precorrin-8X/cobalt-precorrin-8 methylmutase: cobH (Pro_1806).
(13) Cobyrinate => Cob(II)yrinate a,c diamide. Cobyrinate + 2 L-Glutamine + 2 ATP + 2 H2O <=> Cob(II)yrinate a,c diamide + 2 L-Glutamate + 2 ADP + 2 Orthophosphate (R05815, EC 6.3.5.11). Catalysed by cobyrinic acid a,c-diamide synthase: cobB (Pro_1126).

Cobalamin biosynthesis, aerobic, uroporphyrinogen III => precorrin 2 => cobyrinate a,c-diamide (module M00925, partly present)
(1) Uroporphyrinogen III => Precorrin 2. Reaction R03194 (cysG), as in step 1 of module M00924.
(2) Precorrin 2 => Precorrin 3A. S-Adenosyl-L-methionine + Precorrin 2 <=> S-Adenosyl-L-homocysteine + Precorrin 3A + H+ (R03948, EC 2.1.1.130). Catalysed by precorrin-2/cobalt-factor-2 C20-methyltransferase: cobF.
(3) Precorrin 3A => Precorrin 3B. Reaction R05217. No gene is listed for this step.
(4) Precorrin 3B => Precorrin 4. S-Adenosyl-L-methionine + Precorrin 3B <=> S-Adenosyl-L-homocysteine + Precorrin 4 (R05180, EC 2.1.1.131). Catalysed by cobalt-precorrin 5A hydrolase / cobalt-factor III methyltransferase / precorrin-3B C17-methyltransferase: cobJ.
(5) Precorrin 4 => Precorrin 5. S-Adenosyl-L-methionine + Precorrin 4 <=> S-Adenosyl-L-homocysteine + Precorrin 5 (R05181, EC 2.1.1.133). Catalysed by precorrin-4/cobalt-precorrin-4 C11-methyltransferase: cobM.
(6) Precorrin 5 => Precorrin 6X. Reaction R05219. No gene is listed for this step.
(7) Precorrin 6X => Precorrin 6Y. Precorrin 6Y + NADP+ <=> Precorrin 6X + NADPH + H+ (R05150, EC 1.3.1.54). Catalysed by precorrin-6A/cobalt-precorrin-6A reductase: cobK.
(8) Precorrin 6Y => Precorrin 8X. 2 S-Adenosyl-L-methionine + Precorrin 6Y <=> 2 S-Adenosyl-L-homocysteine + Precorrin 8X + CO2 (R05149, EC 2.1.1.132). Catalysed by precorrin-6B C5,15-methyltransferase / cobalt-precorrin-6B C5,C15-methyltransferase: cobL.
(9) Precorrin 8X <=> Hydrogenobyrinate (R05177, EC 5.4.99.61). Catalysed by precorrin-8X/cobalt-precorrin-8 methylmutase: cobH.
(10) Hydrogenobyrinate => Hydrogenobyrinate a,c diamide. Hydrogenobyrinate + 2 L-Glutamine + 2 ATP + 2 H2O <=> Hydrogenobyrinate a,c diamide + 2 Orthophosphate + 2 L-Glutamate + 2 ADP (R05224, EC 6.3.5.9). Catalysed by cobyrinic acid a,c-diamide synthase: cobB.
(11) Hydrogenobyrinate a,c diamide => Cob(II)yrinate a,c diamide. Hydrogenobyrinate a,c diamide + Cobalt ion + ATP + H2O <=> Cob(II)yrinate a,c diamide + Orthophosphate + ADP + H+ (R05227, EC 6.6.1.2). Catalysed by cobaltochelatase CobN: cobN (Pro_0957).

Cobalamin biosynthesis, cobyrinate a,c-diamide => cobalamin (module M00122, partly present)
(1) Cob(II)yrinate a,c diamide => Adenosyl cobyrinate a,c diamide. 2 ATP + 2 Cob(II)yrinate a,c diamide + [Reduced NADPH---hemoprotein reductase] <=> 2 Triphosphate + 2 Adenosyl cobyrinate a,c diamide + [Oxidized NADPH---hemoprotein reductase] (R12184, EC 2.5.1.17). Catalysed by cob(I)alamin adenosyltransferase: ctuR (Pro_0275); cob(I)alamin adenosyltransferase: ctuR (Pro_0523), ctuR (Pro_1725).
(2) Adenosyl cobyrinate a,c diamide => Adenosyl cobyrinate hexaamide. Adenosyl cobyrinate a,c diamide + 4 L-Glutamine + 4 ATP + 4 H2O <=> Adenosyl cobyrinate hexaamide + 4 L-Glutamate + 4 Orthophosphate + 4 ADP (R05225, EC 6.3.5.10). Catalysed by adenosylcobyric acid synthase: cobQ (Pro_1259).
(3) Adenosyl cobyrinate hexaamide => Adenosyl cobinamide. ATP + Adenosyl cobyrinate hexaamide + (R)-1-Aminopropan-2-ol <=> ADP + Orthophosphate + Adenosyl cobinamide (R07302, EC 6.3.1.10). Catalysed by adenosylcobinamide-phosphate synthase: cbiB (Pro_1390).
(4) Adenosyl cobinamide => Adenosyl cobinamide phosphate. Adenosyl cobinamide + ATP <=> Adenosyl cobinamide phosphate + ADP (R05221, EC 2.7.1.156). Catalysed by adenosylcobinamide kinase / adenosylcobinamide-phosphate guanylyltransferase: cobU (Pro_0974). Alternatively: Adenosyl cobinamide + GTP <=> Adenosyl cobinamide phosphate + GDP (R06558, EC 2.7.1.156). Catalysed by adenosylcobinamide kinase / adenosylcobinamide-phosphate guanylyltransferase: cobU.
- Alternative to steps 3-4: Adenosyl cobyrinate hexaamide => Adenosyl cobinamide phosphate. Adenosyl cobyrinate hexaamide + D-1-Aminopropan-2-ol O-phosphate + ATP <=> Adenosyl cobinamide phosphate + ADP + Orthophosphate (R06529, EC 6.3.1.10). Catalysed by adenosylcobinamide-phosphate synthase: cbiB.
(5) Adenosyl cobinamide phosphate => Adenosine-GDP-cobinamide. Adenosyl cobinamide phosphate + GTP <=> Adenosine-GDP-cobinamide + Diphosphate (R05222, EC 2.7.7.62). Catalysed by adenosylcobinamide kinase / adenosylcobinamide-phosphate guanylyltransferase: cobU.
(6) New starting compound: Dimethylbenzimidazole => N1-(5-Phospho-alpha-D-ribosyl)-5,6-dimethylbenzimidazole. Reaction R04148. No gene is listed for this step.
(7) N1-(5-Phospho-alpha-D-ribosyl)-5,6-dimethylbenzimidazole => alpha-Ribazole. Reaction R04594. No gene is listed for this step.
(8) Adenosine-GDP-cobinamide + alpha-Ribazole => Cobamide coenzyme. Cobamide coenzyme + GMP <=> Adenosine-GDP-cobinamide + alpha-Ribazole (R05223, EC 2.7.8.26). Catalysed by adenosylcobinamide-GDP ribazoletransferase: cobS (Pro_0302).

Further reactions
- Coproporphyrin III => Fe-coproporphyrin III. Fe-coproporphyrin III + 2 H+ <=> Coproporphyrin III + Fe2+ (R11329, EC 4.99.1.9). Catalysed by protoporphyrin/coproporphyrin ferrochelatase: hemH.
- Cob(I)yrinate a,c diamide => Adenosyl cobyrinate a,c diamide. Cob(I)yrinate a,c diamide + ATP <=> Adenosyl cobyrinate a,c diamide + Triphosphate (R05220, EC 2.5.1.17). Catalysed by cob(I)alamin adenosyltransferase: ctuR; cob(I)alamin adenosyltransferase: ctuR.
- Uroporphyrinogen I => Coproporphyrinogen I. Uroporphyrinogen I <=> Coproporphyrinogen I + 4 CO2 (R04972, EC 4.1.1.37). Catalysed by uroporphyrinogen decarboxylase: hemE.
- Protoporphyrin => Magnesium protoporphyrin. ATP + Protoporphyrin + Magnesium cation + H2O <=> ADP + Orthophosphate + Magnesium protoporphyrin + 2 H+ (R03877, EC 6.6.1.1). Catalysed by magnesium chelatase subunit H: chlH (Pro_0903); magnesium chelatase subunit D: chlD (Pro_0319); magnesium chelatase subunit I: chlI (Pro_1146).
- Magnesium protoporphyrin => Magnesium protoporphyrin monomethyl ester. S-Adenosyl-L-methionine + Magnesium protoporphyrin <=> S-Adenosyl-L-homocysteine + Magnesium protoporphyrin monomethyl ester (R04237, EC 2.1.1.11). Catalysed by magnesium-protoporphyrin O-methyltransferase: chlM (Pro_0193).
- Magnesium protoporphyrin monomethyl ester => 13(1)-Hydroxy-magnesium-protoporphyrin IX 13-monomethyl ester. Magnesium protoporphyrin monomethyl ester + NADPH + H+ + Oxygen <=> 13(1)-Hydroxy-magnesium-protoporphyrin IX 13-monomethyl ester + NADP+ + H2O (R06265, EC 1.14.13.81). Catalysed by magnesium-protoporphyrin IX monomethyl ester (oxidative) cyclase: acsF (Pro_0992).
- 13(1)-Hydroxy-magnesium-protoporphyrin IX 13-monomethyl ester => 13(1)-Oxo-magnesium-protoporphyrin IX 13-monomethyl ester. 13(1)-Hydroxy-magnesium-protoporphyrin IX 13-monomethyl ester + NADPH + H+ + Oxygen <=> 13(1)-Oxo-magnesium-protoporphyrin IX 13-monomethyl ester + NADP+ + 2 H2O (R06266, EC 1.14.13.81). Catalysed by magnesium-protoporphyrin IX monomethyl ester (oxidative) cyclase: acsF.
- 13(1)-Oxo-magnesium-protoporphyrin IX 13-monomethyl ester => Divinylprotochlorophyllide. 13(1)-Oxo-magnesium-protoporphyrin IX 13-monomethyl ester + NADPH + H+ + Oxygen <=> Divinylprotochlorophyllide + NADP+ + 2 H2O (R06267, EC 1.14.13.81). Catalysed by magnesium-protoporphyrin IX monomethyl ester (oxidative) cyclase: acsF.
- Protochlorophyllide => Chlorophyllide. Chlorophyllide + NADP+ <=> Protochlorophyllide + NADPH + H+ (R03845, EC 1.3.1.33). Catalysed by protochlorophyllide reductase: por (Pro_0543), por (Pro_0791), por (Pro_1537).
- Chlorophyllide => Chlorophyll a. Chlorophyllide + Phytyl diphosphate <=> Chlorophyll a + Diphosphate (R06284, EC 2.5.1.62). Catalysed by chlorophyll/bacteriochlorophyll a synthase: chlG (Pro_0424).
- Bacteriochlorophyllide b => Geranylgeranyl bacteriochlorophyllide b. Bacteriochlorophyllide b + Geranylgeranyl diphosphate <=> Geranylgeranyl bacteriochlorophyllide b + Diphosphate (R11517, EC 2.5.1.133). Catalysed by chlorophyll/bacteriochlorophyll a synthase: chlG.
- Geranylgeranyl bacteriochlorophyllide b => Bacteriochlorophyll b. Geranylgeranyl bacteriochlorophyllide b + 3 NADPH + 3 H+ <=> Bacteriochlorophyll b + 3 NADP+ (R11518, EC 1.3.1.111). Catalysed by geranylgeranyl diphosphate/geranylgeranyl-bacteriochlorophyllide a reductase: chlP (Pro_0832).
- Bacteriochlorophyllide a => Geranylgeranyl bacteriochlorophyllide a. Geranylgeranyl diphosphate + Bacteriochlorophyllide a <=> Geranylgeranyl bacteriochlorophyllide a + Diphosphate (R11514, EC 2.5.1.133). Catalysed by chlorophyll/bacteriochlorophyll a synthase: chlG.
- Geranylgeranyl bacteriochlorophyllide a => Bacteriochlorophyll a. Bacteriochlorophyll a + 3 NADP+ <=> Geranylgeranyl bacteriochlorophyllide a + 3 NADPH + 3 H+ (R11226, EC 1.3.1.111). Catalysed by geranylgeranyl diphosphate/geranylgeranyl-bacteriochlorophyllide a reductase: chlP.
- Chlorophyllide b => Chlorophyll b. Chlorophyllide b + Phytyl diphosphate <=> Chlorophyll b + Diphosphate (R09067, EC 2.5.1.62). Catalysed by chlorophyll/bacteriochlorophyll a synthase: chlG.
- Protochlorophyllide => Chlorophyllide. Chlorophyllide + Oxidized ferredoxin + 2 ADP + 2 Orthophosphate <=> Protochlorophyllide + Reduced ferredoxin + 2 ATP + 2 H2O (R06282, EC 1.3.7.7). Catalysed by light-independent protochlorophyllide reductase subunit L: chlL (Pro_0544); light-independent protochlorophyllide reductase subunit N: chlN (Pro_0546); light-independent protochlorophyllide reductase subunit B: chlB (Pro_0545).
- Divinylprotochlorophyllide => Divinyl chlorophyllide a. Divinyl chlorophyllide a + NADP+ <=> Divinylprotochlorophyllide + NADPH + H+ (R06286, EC 1.3.1.33). Catalysed by protochlorophyllide reductase: por.
- Biliverdin => (3Z)-Phycocyanobilin. Biliverdin + 4 Reduced ferredoxin <=> (3Z)-Phycocyanobilin + 4 Oxidized ferredoxin (R05817, EC 1.3.7.5). Catalysed by phycocyanobilin:ferredoxin oxidoreductase: pcyA (Pro_0819).
- Biliverdin => 15,16-Dihydrobiliverdin. Biliverdin + Reduced ferredoxin <=> 15,16-Dihydrobiliverdin + Oxidized ferredoxin (R05818, EC 1.3.7.2). Catalysed by 15,16-dihydrobiliverdin:ferredoxin oxidoreductase: pebA (Pro_1749).
- 15,16-Dihydrobiliverdin => (3Z)-Phycoerythrobilin. 15,16-Dihydrobiliverdin + Reduced ferredoxin <=> (3Z)-Phycoerythrobilin + Oxidized ferredoxin (R05819, EC 1.3.7.3). Catalysed by phycoerythrobilin:ferredoxin oxidoreductase: pebB (Pro_1748).
- Heme => Heme O. Heme + H2O + trans,trans-Farnesyl diphosphate <=> Heme O + Diphosphate (R07411, EC 2.5.1.141). Catalysed by heme o synthase: cyoE (Pro_0444).
- Heme O => Heme A. Heme O + H2O + 2 Acceptor <=> Heme A + 2 Reduced acceptor (R07412, EC 1.17.99.9). Catalysed by heme a synthase: ctaA (Pro_0443).
- Heme => Biliverdin + Fe2+. Heme + 6 Reduced ferredoxin + 3 Oxygen + 6 H+ <=> Biliverdin + Fe2+ + CO + 6 Oxidized ferredoxin + 3 H2O (R11579, EC 1.14.15.20). Catalysed by heme oxygenase (biliverdin-producing, ferredoxin): ho1 (Pro_1750).
- Cob(I)alamin => Cobamide coenzyme. ATP + Cob(I)alamin <=> Triphosphate + Cobamide coenzyme (R01492, EC 2.5.1.17). Catalysed by cob(I)alamin adenosyltransferase: ctuR; cob(I)alamin adenosyltransferase: ctuR.
- Cobinamide => Adenosyl cobinamide. ATP + Cobinamide <=> Triphosphate + Adenosyl cobinamide (R07268, EC 2.5.1.17). Catalysed by cob(I)alamin adenosyltransferase: ctuR; cob(I)alamin adenosyltransferase: ctuR.

Modules complete in this genome
- Heme biosynthesis, plants and bacteria, glutamate => heme (M00121)
